A KEGG organism pathway
Organism: Janthinobacterium sp. B9-8 (Prokaryotes > Bacteria > Betaproteobacteria > Janthinobacterium) (part 1 of 2)
Genes are placed on KEGG's reference pathway by orthology. The organism may not use every step.

[Reaction sequence 1]
Step 1: L-Glutamate => L-Glutamyl-tRNA(Glu). tRNA(Glu) + L-Glutamate + ATP <=> L-Glutamyl-tRNA(Glu) + Diphosphate + AMP (R05578, EC 6.1.1.17). Catalysed by glutamyl-tRNA synthetase: VN23_14870.
Step 2: L-Glutamyl-tRNA(Glu) => (S)-4-Amino-5-oxopentanoate. L-Glutamyl-tRNA(Glu) + NADPH + H+ <=> (S)-4-Amino-5-oxopentanoate + tRNA(Glu) + NADP+ (R04109, EC 1.2.1.70). Catalysed by glutamyl-tRNA reductase: VN23_00185.
Step 3: (S)-4-Amino-5-oxopentanoate => 5-Aminolevulinate. 5-Aminolevulinate <=> (S)-4-Amino-5-oxopentanoate (R02272, EC 5.4.3.8). Catalysed by glutamate-1-semialdehyde 2,1-aminomutase: VN23_17845.
Step 4: 5-Aminolevulinate => Porphobilinogen. 2 5-Aminolevulinate <=> Porphobilinogen + 2 H2O (R00036, EC 4.2.1.24). Catalysed by porphobilinogen synthase: VN23_17485.
Step 5: Porphobilinogen => Hydroxymethylbilane. 4 Porphobilinogen + H2O <=> Hydroxymethylbilane + 4 Ammonia (R00084, EC 2.5.1.61). Catalysed by hydroxymethylbilane synthase: VN23_18120.
Step 6: Hydroxymethylbilane => Uroporphyrinogen III. Hydroxymethylbilane <=> Uroporphyrinogen III + H2O (R03165, EC 4.2.1.75). Catalysed by uroporphyrinogen-III synthase: VN23_18115.
Step 7: Uroporphyrinogen III => Coproporphyrinogen III. Uroporphyrinogen III <=> Coproporphyrinogen III + 4 CO2 (R03197, EC 4.1.1.37). Catalysed by uroporphyrinogen decarboxylase: VN23_09570.
Step 8: Coproporphyrinogen III => Protoporphyrinogen IX. Coproporphyrinogen III + Oxygen <=> Protoporphyrinogen IX + 2 CO2 + 2 H2O (R03220, EC 1.3.3.3). Catalysed by coproporphyrinogen III oxidase: VN23_00210. Alternatively: Coproporphyrinogen III + 2 S-Adenosyl-L-methionine <=> Protoporphyrinogen IX + 2 CO2 + 2 L-Methionine + 2 5'-Deoxyadenosine (R06895, EC 1.3.98.3). Catalysed by oxygen-independent coproporphyrinogen III oxidase: VN23_06910.
Step 9: Protoporphyrinogen IX => Protoporphyrin. Protoporphyrinogen IX + 3 Quinone <=> Protoporphyrin + 3 Hydroquinone (R09489, EC 1.3.5.3). Catalysed by menaquinone-dependent protoporphyrinogen oxidase: VN23_06725. Alternatively: Protoporphyrinogen IX + 3 Acceptor <=> Protoporphyrin + 3 Reduced acceptor (R12605, EC 1.3.99.-). Catalysed by protoporphyrinogen IX oxidase: VN23_17835.
Step 10: Protoporphyrin => Heme. Protoporphyrin + Fe2+ <=> Heme + 2 H+ (R00310, EC 4.98.1.1). Catalysed by protoporphyrin/coproporphyrin ferrochelatase: VN23_04775.

[Reaction sequence 2]
Step 1: Malonyl-[acyl-carrier protein] => Malonyl-[acp] methyl ester. S-Adenosyl-L-methionine + Malonyl-[acyl-carrier protein] <=> S-Adenosyl-L-homocysteine + Malonyl-[acp] methyl ester (R09543, EC 2.1.1.197). Catalysed by malonyl-CoA O-methyltransferase: VN23_01895.
Step 2: Malonyl-[acp] methyl ester => 3-Ketoglutaryl-[acp] methyl ester. Malonyl-[acp] methyl ester + Malonyl-[acyl-carrier protein] <=> 3-Ketoglutaryl-[acp] methyl ester + CO2 + Acyl-carrier protein (R10115, EC 2.3.1.179, 2.3.1.41). Catalysed by 3-oxoacyl-[acyl-carrier-protein] synthase I: VN23_07170; 3-oxoacyl-[acyl-carrier-protein] synthase II: VN23_07185, VN23_14905.
Step 3: 3-Ketoglutaryl-[acp] methyl ester => 3-Hydroxyglutaryl-[acp] methyl ester. 3-Ketoglutaryl-[acp] methyl ester + NADPH + H+ <=> 3-Hydroxyglutaryl-[acp] methyl ester + NADP+ (R10116, EC 1.1.1.100). Catalysed by 3-oxoacyl-[acyl-carrier protein] reductase: fabG (VN23_07180), VN23_09705, fabG (VN23_14915).
Step 4: 3-Hydroxyglutaryl-[acp] methyl ester => Enoylglutaryl-[acp] methyl ester. 3-Hydroxyglutaryl-[acp] methyl ester <=> Enoylglutaryl-[acp] methyl ester + H2O (R10117, EC 4.2.1.59). Catalysed by 3-hydroxyacyl-[acyl-carrier-protein] dehydratase: VN23_05965.
Step 5: Enoylglutaryl-[acp] methyl ester => Glutaryl-[acp] methyl ester. Enoylglutaryl-[acp] methyl ester + NADPH + H+ <=> Glutaryl-[acp] methyl ester + NADP+ (R10118, EC 1.3.1.10). Catalysed by enoyl-[acyl-carrier protein] reductase I: VN23_00645, VN23_16410.
Step 6: Glutaryl-[acp] methyl ester => 3-Ketopimeloyl-[acp] methyl ester. Glutaryl-[acp] methyl ester + Malonyl-[acyl-carrier protein] <=> 3-Ketopimeloyl-[acp] methyl ester + CO2 + Acyl-carrier protein (R10119, EC 2.3.1.179, 2.3.1.41). Catalysed by 3-oxoacyl-[acyl-carrier-protein] synthase I: VN23_07170; 3-oxoacyl-[acyl-carrier-protein] synthase II: VN23_07185, VN23_14905.
Step 7: 3-Ketopimeloyl-[acp] methyl ester => 3-Hydroxypimeloyl-[acp] methyl ester. 3-Ketopimeloyl-[acp] methyl ester + NADPH + H+ <=> 3-Hydroxypimeloyl-[acp] methyl ester + NADP+ (R10120, EC 1.1.1.100). Catalysed by 3-oxoacyl-[acyl-carrier protein] reductase: fabG, VN23_09705.
Step 8: 3-Hydroxypimeloyl-[acp] methyl ester => Enoylpimeloyl-[acp] methyl ester. 3-Hydroxypimeloyl-[acp] methyl ester <=> Enoylpimeloyl-[acp] methyl ester + H2O (R10121, EC 4.2.1.59). Catalysed by 3-hydroxyacyl-[acyl-carrier-protein] dehydratase: VN23_05965.
Step 9: Enoylpimeloyl-[acp] methyl ester => Pimeloyl-[acyl-carrier protein] methyl ester. Enoylpimeloyl-[acp] methyl ester + NADPH + H+ <=> Pimeloyl-[acyl-carrier protein] methyl ester + NADP+ (R10122, EC 1.3.1.10). Catalysed by enoyl-[acyl-carrier protein] reductase I: VN23_00645, VN23_16410.
Step 10: Pimeloyl-[acyl-carrier protein] methyl ester => Pimeloyl-[acyl-carrier protein]. Pimeloyl-[acyl-carrier protein] methyl ester + H2O <=> Pimeloyl-[acyl-carrier protein] + Methanol (R09725, EC 3.1.1.85). Catalysed by pimeloyl-[acyl-carrier protein] methyl ester esterase: VN23_11210.

[Reaction sequence 3]
Step 1: Chorismate <=> 4-Hydroxybenzoate. 4-Hydroxybenzoate + Pyruvate <=> Chorismate (R01302, EC 4.1.3.40). Catalysed by chorismate lyase: VN23_10495.
Step 2: 4-Hydroxybenzoate + all-trans-Polyprenyl diphosphate => 4-Hydroxy-3-polyprenylbenzoate. all-trans-Polyprenyl diphosphate + 4-Hydroxybenzoate <=> 4-Hydroxy-3-polyprenylbenzoate + Diphosphate (R05000, EC 2.5.1.39). Catalysed by 4-hydroxybenzoate polyprenyltransferase: VN23_10500.
Step 3: 4-Hydroxy-3-polyprenylbenzoate => 2-Polyprenylphenol. 2-Polyprenylphenol + CO2 <=> 4-Hydroxy-3-polyprenylbenzoate (R04985, EC 4.1.1.98). Catalysed by 4-hydroxy-3-polyprenylbenzoate decarboxylase: VN23_08675; flavin prenyltransferase: VN23_18750.
Step 4: 2-Polyprenylphenol => 2-Polyprenyl-6-hydroxyphenol. 2-Polyprenylphenol + NADPH + H+ + Oxygen <=> 2-Polyprenyl-6-hydroxyphenol + NADP+ + H2O (R08768, EC 1.14.13.240). Catalysed by 2-polyprenylphenol 6-hydroxylase: VN23_01830.
Step 5: 2-Polyprenyl-6-hydroxyphenol => 2-Polyprenyl-6-methoxyphenol. 2-Polyprenyl-6-hydroxyphenol + S-Adenosyl-L-methionine <=> 2-Polyprenyl-6-methoxyphenol + S-Adenosyl-L-homocysteine (R08769, EC 2.1.1.222). Catalysed by 2-polyprenyl-6-hydroxyphenyl methylase / 3-demethylubiquinone-9 3-methyltransferase: VN23_12115.
Step 6: 2-Polyprenyl-6-methoxyphenol => 2-Methoxy-6-all-trans-polyprenyl-1,4-benzoquinol. 2-Polyprenyl-6-methoxyphenol + Oxygen <=> 2-Methoxy-6-all-trans-polyprenyl-1,4-benzoquinol + H2O (R12658, EC 1.14.13.-). Catalysed by 2-octaprenyl-6-methoxyphenol hydroxylase: VN23_01655.
Step 7: 2-Methoxy-6-all-trans-polyprenyl-1,4-benzoquinol => 5-Methoxy-2-methyl-3-(all-trans-polyprenyl)benzene-1,4-diol. S-Adenosyl-L-methionine + 2-Methoxy-6-all-trans-polyprenyl-1,4-benzoquinol <=> S-Adenosyl-L-homocysteine + 5-Methoxy-2-methyl-3-(all-trans-polyprenyl)benzene-1,4-diol (R09737, EC 2.1.1.201). Catalysed by demethylmenaquinone methyltransferase / 2-methoxy-6-polyprenyl-1,4-benzoquinol methylase: VN23_13780.
Step 8: 5-Methoxy-2-methyl-3-(all-trans-polyprenyl)benzene-1,4-diol => 3-Demethylubiquinol. 5-Methoxy-2-methyl-3-(all-trans-polyprenyl)benzene-1,4-diol + Reduced acceptor + Oxygen <=> 3-Demethylubiquinol + Acceptor + H2O (R12067, EC 1.14.99.60). Catalysed by 3-demethoxyubiquinol 3-hydroxylase: VN23_14435.
Step 9: 3-Demethylubiquinol => Ubiquinol. S-Adenosyl-L-methionine + 3-Demethylubiquinol <=> S-Adenosyl-L-homocysteine + Ubiquinol (R12657, EC 2.1.1.64). Catalysed by 2-polyprenyl-6-hydroxyphenyl methylase / 3-demethylubiquinone-9 3-methyltransferase: VN23_12115.

[Reaction sequence 4 (genes listed for only part of it)]
Step 1: GTP => Formamidopyrimidine nucleoside triphosphate. GTP + H2O <=> Formamidopyrimidine nucleoside triphosphate (R00428, EC 3.5.4.16). Catalysed by GTP cyclohydrolase IB: VN23_20825.
Step 2: Formamidopyrimidine nucleoside triphosphate => 2,5-Diaminopyrimidine nucleoside triphosphate. Formamidopyrimidine nucleoside triphosphate + H2O <=> 2,5-Diaminopyrimidine nucleoside triphosphate + Formate (R05046, EC 3.5.4.16). Catalysed by GTP cyclohydrolase IB: VN23_20825.
Step 3: 2,5-Diaminopyrimidine nucleoside triphosphate <=> 2,5-Diamino-6-(5'-triphosphoryl-3',4'-trihydroxy-2'-oxopentyl)-amino-4-oxopyrimidine (R05048, EC 3.5.4.16). Catalysed by GTP cyclohydrolase IB: VN23_20825.
Step 4: 2,5-Diamino-6-(5'-triphosphoryl-3',4'-trihydroxy-2'-oxopentyl)-amino-4-oxopyrimidine => 7,8-Dihydroneopterin 3'-triphosphate. 7,8-Dihydroneopterin 3'-triphosphate + H2O <=> 2,5-Diamino-6-(5'-triphosphoryl-3',4'-trihydroxy-2'-oxopentyl)-amino-4-oxopyrimidine (R04639, EC 3.5.4.16). Catalysed by GTP cyclohydrolase IB: VN23_20825.
Step 5: 7,8-Dihydroneopterin 3'-triphosphate => Dihydroneopterin phosphate. 7,8-Dihydroneopterin 3'-triphosphate + H2O <=> Dihydroneopterin phosphate + Diphosphate (R04638, EC 3.6.1.67). Catalysed by dihydroneopterin triphosphate diphosphatase: VN23_08270.
Step 6: Dihydroneopterin phosphate => 7,8-Dihydroneopterin. Reaction R04621. No gene is listed for this step.
- Alternative to steps 5-6: 7,8-Dihydroneopterin 3'-triphosphate => 7,8-Dihydroneopterin. 7,8-Dihydroneopterin 3'-triphosphate + 3 H2O <=> 7,8-Dihydroneopterin + 3 Orthophosphate (R04620, EC 3.1.3.1). Catalysed by alkaline phosphatase: VN23_12075, VN23_12080; alkaline phosphatase D: VN23_03420.
Step 7: 7,8-Dihydroneopterin => 6-(Hydroxymethyl)-7,8-dihydropterin. 7,8-Dihydroneopterin <=> Glycolaldehyde + 6-(Hydroxymethyl)-7,8-dihydropterin (R03504, EC 4.1.2.25). Catalysed by 7,8-dihydroneopterin aldolase/epimerase/oxygenase: VN23_03060.
Step 8: 6-(Hydroxymethyl)-7,8-dihydropterin => 6-Hydroxymethyl-7,8-dihydropterin diphosphate. ATP + 6-(Hydroxymethyl)-7,8-dihydropterin <=> AMP + 6-Hydroxymethyl-7,8-dihydropterin diphosphate (R03503, EC 2.7.6.3). Catalysed by 2-amino-4-hydroxy-6-hydroxymethyldihydropteridine diphosphokinase: VN23_00075.
Step 9: From the product of step 7: 6-(Hydroxymethyl)-7,8-dihydropterin => Dihydropteroate. 6-(Hydroxymethyl)-7,8-dihydropterin + 4-Aminobenzoate <=> Dihydropteroate + H2O (R03066, EC 2.5.1.15). Catalysed by dihydropteroate synthase: VN23_13120.
Step 10: From the product of step 8: 6-Hydroxymethyl-7,8-dihydropterin diphosphate => Dihydropteroate. 6-Hydroxymethyl-7,8-dihydropterin diphosphate + 4-Aminobenzoate <=> Diphosphate + Dihydropteroate (R03067, EC 2.5.1.15). Catalysed by dihydropteroate synthase: VN23_13120.
Step 11: Dihydropteroate => Dihydrofolate. ATP + Dihydropteroate + L-Glutamate <=> ADP + Orthophosphate + Dihydrofolate (R02237, EC 6.3.2.12, 6.3.2.17). Catalysed by dihydrofolate synthase / folylpolyglutamate synthase: VN23_06805.
Step 12: Dihydrofolate <=> Tetrahydrofolate. Tetrahydrofolate + NAD+ <=> Dihydrofolate + NADH + H+ (R00936, EC 1.5.1.3). Catalysed by dihydrofolate reductase: VN23_05780. Alternatively: Tetrahydrofolate + NADP+ <=> Dihydrofolate + NADPH + H+ (R00939, EC 1.5.1.3). Catalysed by dihydrofolate reductase: VN23_05780.

[Reaction sequence 5]
Step 1: L-Glutamyl-tRNA(Glu) => (S)-4-Amino-5-oxopentanoate. Reaction R04109 (VN23_00185), as in step 2 of reaction sequence 1.
Step 2: (S)-4-Amino-5-oxopentanoate => 5-Aminolevulinate. Reaction R02272 (VN23_17845), as in step 3 of reaction sequence 1.
Step 3: 5-Aminolevulinate => Porphobilinogen. Reaction R00036 (VN23_17485), as in step 4 of reaction sequence 1.
Step 4: Porphobilinogen => Hydroxymethylbilane. Reaction R00084 (VN23_18120), as in step 5 of reaction sequence 1.
Step 5: Hydroxymethylbilane => Uroporphyrinogen III. Reaction R03165 (VN23_18115), as in step 6 of reaction sequence 1.
Step 6: Uroporphyrinogen III => Precorrin 2. 2 S-Adenosyl-L-methionine + Uroporphyrinogen III <=> 2 S-Adenosyl-L-homocysteine + Precorrin 2 (R03194, EC 2.1.1.107). Catalysed by uroporphyrin-III C-methyltransferase / precorrin-2 dehydrogenase / sirohydrochlorin ferrochelatase: VN23_10320; uroporphyrin-III C-methyltransferase: VN23_18110.
Step 7: Precorrin 2 => Sirohydrochlorin. Precorrin 2 + NAD+ <=> Sirohydrochlorin + NADH + H+ (R03947, EC 1.3.1.76). Catalysed by uroporphyrin-III C-methyltransferase / precorrin-2 dehydrogenase / sirohydrochlorin ferrochelatase: VN23_10320.
Step 8: Sirohydrochlorin => Siroheme. Siroheme + 2 H+ <=> Fe2+ + Sirohydrochlorin (R02864, EC 4.99.1.4). Catalysed by uroporphyrin-III C-methyltransferase / precorrin-2 dehydrogenase / sirohydrochlorin ferrochelatase: VN23_10320.

[Reaction sequence 6]
Step 1: Chorismate <=> 4-Hydroxybenzoate. Reaction R01302 (VN23_10495), as in step 1 of reaction sequence 3.
Step 2: 4-Hydroxybenzoate + all-trans-Polyprenyl diphosphate => 4-Hydroxy-3-polyprenylbenzoate. Reaction R05000 (VN23_10500), as in step 2 of reaction sequence 3.
Step 3: 4-Hydroxy-3-polyprenylbenzoate => 2-Polyprenylphenol. Reaction R04985 (VN23_08675, VN23_18750), as in step 3 of reaction sequence 3.
Step 4: 2-Polyprenylphenol => 2-Polyprenyl-6-hydroxyphenol. 2-Polyprenylphenol + Prephenate + Acceptor <=> 2-Polyprenyl-6-hydroxyphenol + Phenylpyruvate + CO2 + Reduced acceptor (R13439, EC 1.97.1.15). Catalysed by 2-(all-trans-polyprenyl)phenol 6-hydroxylase (prephenate) UbiU: VN23_16735; 2-(all-trans-polyprenyl)phenol 6-hydroxylase (prephenate) UbiV: VN23_16730.
Step 5: 2-Polyprenyl-6-hydroxyphenol => 2-Polyprenyl-6-methoxyphenol. Reaction R08769 (VN23_12115), as in step 5 of reaction sequence 3.
Step 6: 2-Polyprenyl-6-methoxyphenol => 2-Methoxy-6-all-trans-polyprenyl-1,4-benzoquinol. 2-Polyprenyl-6-methoxyphenol + Prephenate + Acceptor <=> 2-Methoxy-6-all-trans-polyprenyl-1,4-benzoquinol + Phenylpyruvate + CO2 + Reduced acceptor (R13440, EC 1.97.1.15). Catalysed by 2-(all-trans-polyprenyl)phenol 6-hydroxylase (prephenate) UbiU: VN23_16735; 2-(all-trans-polyprenyl)phenol 6-hydroxylase (prephenate) UbiV: VN23_16730.
Step 7: 2-Methoxy-6-all-trans-polyprenyl-1,4-benzoquinol => 5-Methoxy-2-methyl-3-(all-trans-polyprenyl)benzene-1,4-diol. Reaction R09737 (VN23_13780), as in step 7 of reaction sequence 3.
Step 8: 5-Methoxy-2-methyl-3-(all-trans-polyprenyl)benzene-1,4-diol => 3-Demethylubiquinol. 5-Methoxy-2-methyl-3-(all-trans-polyprenyl)benzene-1,4-diol + Prephenate + Acceptor <=> 3-Demethylubiquinol + Phenylpyruvate + CO2 + Reduced acceptor (R13441, EC 1.97.1.15). Catalysed by 2-(all-trans-polyprenyl)phenol 6-hydroxylase (prephenate) UbiU: VN23_16735; 2-(all-trans-polyprenyl)phenol 6-hydroxylase (prephenate) UbiV: VN23_16730.
Step 9: 3-Demethylubiquinol => Ubiquinol. Reaction R12657 (VN23_12115), as in step 9 of reaction sequence 3.

[Reaction sequence 7]
Step 1: UMP <=> UDP. ATP + UMP <=> ADP + UDP (R00158, EC 2.7.4.22). Catalysed by uridylate kinase: VN23_05920.
Step 2: UDP <=> UTP. ATP + UDP <=> ADP + UTP (R00156, EC 2.7.4.6). Catalysed by nucleoside-diphosphate kinase: VN23_04605.
Step 3: UTP => CTP. ATP + UTP + Ammonia <=> ADP + Orthophosphate + CTP (R00571, EC 6.3.4.2). Catalysed by CTP synthase: pyrG (VN23_06655). Alternatively: ATP + UTP + L-Glutamine + H2O <=> ADP + Orthophosphate + CTP + L-Glutamate (R00573, EC 6.3.4.2). Catalysed by CTP synthase: pyrG.
Step 4: CTP <=> CDP. ATP + CDP <=> ADP + CTP (R00570, EC 2.7.4.6). Catalysed by nucleoside-diphosphate kinase: VN23_04605.

[Reaction sequence 8]
Step 1: L-Aspartate => Iminoaspartate. L-Aspartate + Oxygen <=> Iminoaspartate + Hydrogen peroxide (R00481, EC 1.4.3.16). Catalysed by L-aspartate oxidase: VN23_04895.
Step 2: Iminoaspartate => Quinolinate. Quinolinate + 2 H2O + Orthophosphate <=> Iminoaspartate + Glycerone phosphate (R04292, EC 2.5.1.72). Catalysed by quinolinate synthase: VN23_02295.
Step 3: Quinolinate => Nicotinate D-ribonucleotide. Nicotinate D-ribonucleotide + Diphosphate + CO2 <=> Quinolinate + 5-Phospho-alpha-D-ribose 1-diphosphate (R03348, EC 2.4.2.19). Catalysed by nicotinate-nucleotide pyrophosphorylase (carboxylating): VN23_00905.
Step 4: Nicotinate D-ribonucleotide => Deamino-NAD+. ATP + Nicotinate D-ribonucleotide <=> Diphosphate + Deamino-NAD+ (R03005, EC 2.7.7.18). Catalysed by nicotinate-nucleotide adenylyltransferase: VN23_19860.
Step 5: Deamino-NAD+ => NAD+. ATP + Deamino-NAD+ + L-Glutamine + H2O <=> AMP + Diphosphate + NAD+ + L-Glutamate (R00257, EC 6.3.5.1). Catalysed by NAD+ synthase (glutamine-hydrolysing): VN23_15100.

[Reaction sequence 9]
Step 1: Pantothenate => D-4'-Phosphopantothenate. ATP + Pantothenate <=> ADP + D-4'-Phosphopantothenate (R03018, EC 2.7.1.33). Catalysed by type III pantothenate kinase: VN23_01545.
Step 2: D-4'-Phosphopantothenate => (R)-4'-Phosphopantothenoyl-L-cysteine. CTP + D-4'-Phosphopantothenate + L-Cysteine <=> CMP + Diphosphate + (R)-4'-Phosphopantothenoyl-L-cysteine (R04231, EC 6.3.2.5). Catalysed by phosphopantothenoylcysteine decarboxylase / phosphopantothenate---cysteine ligase: VN23_03825.
Step 3: (R)-4'-Phosphopantothenoyl-L-cysteine => Pantetheine 4'-phosphate. (R)-4'-Phosphopantothenoyl-L-cysteine <=> Pantetheine 4'-phosphate + CO2 (R03269, EC 4.1.1.36). Catalysed by phosphopantothenoylcysteine decarboxylase / phosphopantothenate---cysteine ligase: VN23_03825.
Step 4: Pantetheine 4'-phosphate => Dephospho-CoA. ATP + Pantetheine 4'-phosphate <=> Diphosphate + Dephospho-CoA (R03035, EC 2.7.7.3). Catalysed by pantetheine-phosphate adenylyltransferase: VN23_14965.
Step 5: Dephospho-CoA => CoA. ATP + Dephospho-CoA <=> ADP + CoA (R00130, EC 2.7.1.24). Catalysed by dephospho-CoA kinase: VN23_15375.

[Reaction sequence 10]
Step 1: Pimeloyl-[acyl-carrier protein] => 8-Amino-7-oxononanoate. Pimeloyl-[acyl-carrier protein] + L-Alanine <=> 8-Amino-7-oxononanoate + Acyl-carrier protein + CO2 (R10124, EC 2.3.1.47). Catalysed by 8-amino-7-oxononanoate synthase: VN23_02260.
Step 2: New starting compound: Pimeloyl-CoA => 8-Amino-7-oxononanoate. Pimeloyl-CoA + L-Alanine <=> 8-Amino-7-oxononanoate + CoA + CO2 (R03210, EC 2.3.1.47). Catalysed by 8-amino-7-oxononanoate synthase: VN23_02260.
Step 3: 8-Amino-7-oxononanoate => 7,8-Diaminononanoate. S-Adenosyl-L-methionine + 8-Amino-7-oxononanoate <=> S-Adenosyl-4-methylthio-2-oxobutanoate + 7,8-Diaminononanoate (R03231, EC 2.6.1.62). Catalysed by adenosylmethionine---8-amino-7-oxononanoate aminotransferase: VN23_00175.
Step 4: 7,8-Diaminononanoate => Dethiobiotin. ATP + 7,8-Diaminononanoate + CO2 <=> ADP + Orthophosphate + Dethiobiotin (R03182, EC 6.3.3.3). Catalysed by dethiobiotin synthetase: VN23_01900.
Step 5: Dethiobiotin => Biotin. Dethiobiotin + Sulfur donor + 2 S-Adenosyl-L-methionine + 2 e- + 2 H+ <=> Biotin + 2 L-Methionine + 2 5'-Deoxyadenosine (R01078, EC 2.8.1.6). Catalysed by biotin synthase: VN23_04490.

[Reaction sequence 11]
Step 1: GTP => (8S)-3',8-Cyclo-7,8-dihydroguanosine 5'-triphosphate. GTP + S-Adenosyl-L-methionine + Reduced acceptor <=> (8S)-3',8-Cyclo-7,8-dihydroguanosine 5'-triphosphate + 5'-Deoxyadenosine + L-Methionine + Acceptor (R09394, EC 4.1.99.22). Catalysed by GTP 3',8-cyclase: VN23_08025.
Step 2: (8S)-3',8-Cyclo-7,8-dihydroguanosine 5'-triphosphate => Precursor Z. (8S)-3',8-Cyclo-7,8-dihydroguanosine 5'-triphosphate + H2O <=> Precursor Z + Diphosphate (R11372, EC 4.6.1.17). Catalysed by cyclic pyranopterin monophosphate synthase: moaC (VN23_18230).
Step 3: Precursor Z => Molybdopterin. Precursor Z + 2 Thiocarboxy-[sulfur-carrier protein] <=> Molybdopterin + 2 Sulfur-carrier protein (R09395, EC 2.8.1.12). Catalysed by molybdopterin synthase catalytic subunit: VN23_18225.
Step 4: Molybdopterin => Adenylated molybdopterin. ATP + Molybdopterin <=> Diphosphate + Adenylated molybdopterin (R09726, EC 2.7.7.75). Catalysed by molybdopterin adenylyltransferase: mogA (VN23_05655).
Step 5: Adenylated molybdopterin => Molybdoenzyme molybdenum cofactor. Adenylated molybdopterin + Molybdate <=> Molybdoenzyme molybdenum cofactor + AMP + H2O (R09735, EC 2.10.1.1). Catalysed by molybdopterin molybdotransferase: VN23_18210.

[Reaction sequence 12]
Step 1: IMP => N6-(1,2-Dicarboxyethyl)-AMP. GTP + IMP + L-Aspartate <=> GDP + Orthophosphate + N6-(1,2-Dicarboxyethyl)-AMP (R01135, EC 6.3.4.4). Catalysed by adenylosuccinate synthase: VN23_04680.
Step 2: N6-(1,2-Dicarboxyethyl)-AMP => AMP. N6-(1,2-Dicarboxyethyl)-AMP <=> Fumarate + AMP (R01083, EC 4.3.2.2). Catalysed by adenylosuccinate lyase: VN23_13225.
Step 3: AMP => ADP. ATP + AMP <=> 2 ADP (R00127, EC 2.7.4.3). Catalysed by adenylate kinase: VN23_10265.
Step 4: ADP => ATP. ATP + NDP <=> ADP + Nucleoside triphosphate (R00331, EC 2.7.4.6). Catalysed by nucleoside-diphosphate kinase: VN23_04605.

[Reaction sequence 13]
Step 1: Octanoyl-[acp] => [Lipoyl-carrier protein E2]-N6-octanoyl-L-lysine. Octanoyl-[acp] + Lipoyl-carrier protein E2 <=> [Lipoyl-carrier protein E2]-N6-octanoyl-L-lysine + Acyl-carrier protein (R12427, EC 2.3.1.181). Catalysed by lipoyl(octanoyl) transferase: VN23_00110.
Step 2: [Lipoyl-carrier protein E2]-N6-octanoyl-L-lysine => Enzyme N6-(dihydrolipoyl)lysine. [Lipoyl-carrier protein E2]-N6-octanoyl-L-lysine + [Fe-S] cluster scaffold protein carrying a [4Fe-4S]2+ cluster + 2 S-Adenosyl-L-methionine + 2 Reduced [2Fe-2S] ferredoxin + 8 H+ <=> Enzyme N6-(dihydrolipoyl)lysine + [Fe-S] cluster scaffold protein + 2 Hydrogen sulfide + 4 Fe2+ + 2 L-Methionine + 2 5'-Deoxyadenosine + 2 Oxidized [2Fe-2S] ferredoxin (R12423, EC 2.8.1.8). Catalysed by lipoyl synthase: VN23_00115.
Step 3: From the substrate of step 1: Octanoyl-[acp] => [Glycine cleavage system H]-N6-octanoyl-L-lysine. Octanoyl-[acp] + Glycine cleavage system H <=> [Glycine cleavage system H]-N6-octanoyl-L-lysine + Acyl-carrier protein (R12428, EC 2.3.1.181). Catalysed by lipoyl(octanoyl) transferase: VN23_00110.

Name of this pathway: Biosynthesis of cofactors - Janthinobacterium sp. B9-8
KEGG pathway jab01240
Class: Pathway map
